Reactions with no subsystem in Zea mays (part 58 of 94)
Subsystem of v1 (niazchebuet/mazie_CH), a genome-scale metabolic model of Zea mays. It holds 2256 reactions and 3193 genes.

- Malonyl-[Acyl-Carrier Protein] + Cis-Delta17-C36-Acps ⇌ CO2 + Holo-Acp-Synthases + Cis-Delta19-3-Oxo-C38-Acps in the  Mesophyll cytosol. MR00769[d], encoded by LOC100280787 or LOC100279707 or LOC100280787 or LOC103638222 or LOC100280787 or LOC542018 or LOC100280787 or GRMZM2G111677 or LOC100280787 or LOC100286138 or LOC100280787 or LOC100286138 or LOC100280787 or LOC100383498 or LOC100280787 or LOC100285592 or LOC100280787 or AC233893.1_FGP003 or LOC100280787 or LOC103640425 or LOC100280787 or LOC100501899 or LOC100280787 or LOC100191621 or LOC100280787 or LOC100283134 or LOC100280787 or LOC100280304 or LOC100280787 or LOC100279917 or LOC100280787 or LOC100382314 or LOC100280787 or LOC100382638 or LOC100280787 or LOC103630762 or LOC100280787 or LOC100192519 or LOC100280787 or LOC100274137 or LOC100280787 or LOC100285225 or LOC100280787 or LOC100501504 or LOC100280787 or LOC100191738 or LOC100280787 or LOC100272813 or LOC100280787 or LOC100283095 or LOC100280787 or LOC100280714 or LOC100280787 or LOC100193451 or LOC100280787 or LOC100283031 or LOC100280787 or LOC100191595 or LOC100280787 or LOC103633519 or LOC100280787 or LOC100281769 or LOC100280787 or LOC100286157 or LOC100280787 or LOC100284244 or LOC100280787 or LOC100281789 or LOC100279707 or LOC103638222 or LOC100279707 or LOC542018 or LOC100279707 or GRMZM2G111677 or LOC100279707 or LOC100286138 or LOC100279707 or LOC100286138 or LOC100279707 or LOC100383498 or LOC100279707 or LOC100285592 or LOC100279707 or AC233893.1_FGP003 or LOC100279707 or LOC103640425 or LOC100279707 or LOC100501899 or LOC100279707 or LOC100191621 or LOC100279707 or LOC100283134 or LOC100279707 or LOC100280304 or LOC100279707 or LOC100279917 or LOC100279707 or LOC100382314 or LOC100279707 or LOC100382638 or LOC100279707 or LOC103630762 or LOC100279707 or LOC100192519 or LOC100279707 or LOC100274137 or LOC100279707 or LOC100285225 or LOC100279707 or LOC100501504 or LOC100279707 or LOC100191738 or LOC100279707 or LOC100272813 or LOC100279707 or LOC100283095 or LOC100279707 or LOC100280714 or LOC100279707 or LOC100193451 or LOC100279707 or LOC100283031 or LOC100279707 or LOC100191595 or LOC100279707 or LOC103633519 or LOC100279707 or LOC100281769 or LOC100279707 or LOC100286157 or LOC100279707 or LOC100284244 or LOC100279707 or LOC100281789 or LOC103638222 or LOC542018 or LOC103638222 or GRMZM2G111677 or LOC103638222 or LOC100286138 or LOC103638222 or LOC100286138 or LOC103638222 or LOC100383498 or LOC103638222 or LOC100285592 or LOC103638222 or AC233893.1_FGP003 or LOC103638222 or LOC103640425 or LOC103638222 or LOC100501899 or LOC103638222 or LOC100191621 or LOC103638222 or LOC100283134 or LOC103638222 or LOC100280304 or LOC103638222 or LOC100279917 or LOC103638222 or LOC100382314 or LOC103638222 or LOC100382638 or LOC103638222 or LOC103630762 or LOC103638222 or LOC100192519 or LOC103638222 or LOC100274137 or LOC103638222 or LOC100285225 or LOC103638222 or LOC100501504 or LOC103638222 or LOC100191738 or LOC103638222 or LOC100272813 or LOC103638222 or LOC100283095 or LOC103638222 or LOC100280714 or LOC103638222 or LOC100193451 or LOC103638222 or LOC100283031 or LOC103638222 or LOC100191595 or LOC103638222 or LOC103633519 or LOC103638222 or LOC100281769 or LOC103638222 or LOC100286157 or LOC103638222 or LOC100284244 or LOC103638222 or LOC100281789 or LOC542018 or GRMZM2G111677 or LOC542018 or LOC100286138 or LOC542018 or LOC100286138 or LOC542018 or LOC100383498 or LOC542018 or LOC100285592 or LOC542018 or AC233893.1_FGP003 or LOC542018 or LOC103640425 or LOC542018 or LOC100501899 or LOC542018 or LOC100191621 or LOC542018 or LOC100283134 or LOC542018 or LOC100280304 or LOC542018 or LOC100279917 or LOC542018 or LOC100382314 or LOC542018 or LOC100382638 or LOC542018 or LOC103630762 or LOC542018 or LOC100192519 or LOC542018 or LOC100274137 or LOC542018 or LOC100285225 or LOC542018 or LOC100501504 or LOC542018 or LOC100191738 or LOC542018 or LOC100272813 or LOC542018 or LOC100283095 or LOC542018 or LOC100280714 or LOC542018 or LOC100193451 or LOC542018 or LOC100283031 or LOC542018 or LOC100191595 or LOC542018 or LOC103633519 or LOC542018 or LOC100281769 or LOC542018 or LOC100286157 or LOC542018 or LOC100284244 or LOC542018 or LOC100281789 or GRMZM2G111677 or LOC100286138 or GRMZM2G111677 or LOC100286138 or GRMZM2G111677 or LOC100383498 or GRMZM2G111677 or LOC100285592 or GRMZM2G111677 or AC233893.1_FGP003 or GRMZM2G111677 or LOC103640425 or GRMZM2G111677 or LOC100501899 or GRMZM2G111677 or LOC100191621 or GRMZM2G111677 or LOC100283134 or GRMZM2G111677 or LOC100280304 or GRMZM2G111677 or LOC100279917 or GRMZM2G111677 or LOC100382314 or GRMZM2G111677 or LOC100382638 or GRMZM2G111677 or LOC103630762 or GRMZM2G111677 or LOC100192519 or GRMZM2G111677 or LOC100274137 or GRMZM2G111677 or LOC100285225 or GRMZM2G111677 or LOC100501504 or GRMZM2G111677 or LOC100191738 or GRMZM2G111677 or LOC100272813 or GRMZM2G111677 or LOC100283095 or GRMZM2G111677 or LOC100280714 or GRMZM2G111677 or LOC100193451 or GRMZM2G111677 or LOC100283031 or GRMZM2G111677 or LOC100191595 or GRMZM2G111677 or LOC103633519 or GRMZM2G111677 or LOC100281769 or GRMZM2G111677 or LOC100286157 or GRMZM2G111677 or LOC100284244 or GRMZM2G111677 or LOC100281789 or LOC100286138 or LOC100286138 or LOC100286138 or LOC100383498 or LOC100286138 or LOC100285592 or LOC100286138 or AC233893.1_FGP003 or LOC100286138 or LOC103640425 or LOC100286138 or LOC100501899 or LOC100286138 or LOC100191621 or LOC100286138 or LOC100283134 or LOC100286138 or LOC100280304 or LOC100286138 or LOC100279917 or LOC100286138 or LOC100382314 or LOC100286138 or LOC100382638 or LOC100286138 or LOC103630762 or LOC100286138 or LOC100192519 or LOC100286138 or LOC100274137 or LOC100286138 or LOC100285225 or LOC100286138 or LOC100501504 or LOC100286138 or LOC100191738 or LOC100286138 or LOC100272813 or LOC100286138 or LOC100283095 or LOC100286138 or LOC100280714 or LOC100286138 or LOC100193451 or LOC100286138 or LOC100283031 or LOC100286138 or LOC100191595 or LOC100286138 or LOC103633519 or LOC100286138 or LOC100281769 or LOC100286138 or LOC100286157 or LOC100286138 or LOC100284244 or LOC100286138 or LOC100281789 or LOC100286138 or LOC100383498 or LOC100286138 or LOC100285592 or LOC100286138 or AC233893.1_FGP003 or LOC100286138 or LOC103640425 or LOC100286138 or LOC100501899 or LOC100286138 or LOC100191621 or LOC100286138 or LOC100283134 or LOC100286138 or LOC100280304 or LOC100286138 or LOC100279917 or LOC100286138 or LOC100382314 or LOC100286138 or LOC100382638 or LOC100286138 or LOC103630762 or LOC100286138 or LOC100192519 or LOC100286138 or LOC100274137 or LOC100286138 or LOC100285225 or LOC100286138 or LOC100501504 or LOC100286138 or LOC100191738 or LOC100286138 or LOC100272813 or LOC100286138 or LOC100283095 or LOC100286138 or LOC100280714 or LOC100286138 or LOC100193451 or LOC100286138 or LOC100283031 or LOC100286138 or LOC100191595 or LOC100286138 or LOC103633519 or LOC100286138 or LOC100281769 or LOC100286138 or LOC100286157 or LOC100286138 or LOC100284244 or LOC100286138 or LOC100281789 or LOC100383498 or LOC100285592 or LOC100383498 or AC233893.1_FGP003 or LOC100383498 or LOC103640425 or LOC100383498 or LOC100501899 or LOC100383498 or LOC100191621 or LOC100383498 or LOC100283134 or LOC100383498 or LOC100280304 or LOC100383498 or LOC100279917 or LOC100383498 or LOC100382314 or LOC100383498 or LOC100382638 or LOC100383498 or LOC103630762 or LOC100383498 or LOC100192519 or LOC100383498 or LOC100274137 or LOC100383498 or LOC100285225 or LOC100383498 or LOC100501504 or LOC100383498 or LOC100191738 or LOC100383498 or LOC100272813 or LOC100383498 or LOC100283095 or LOC100383498 or LOC100280714 or LOC100383498 or LOC100193451 or LOC100383498 or LOC100283031 or LOC100383498 or LOC100191595 or LOC100383498 or LOC103633519 or LOC100383498 or LOC100281769 or LOC100383498 or LOC100286157 or LOC100383498 or LOC100284244 or LOC100383498 or LOC100281789 or LOC100285592 or AC233893.1_FGP003 or LOC100285592 or LOC103640425 or LOC100285592 or LOC100501899 or LOC100285592 or LOC100191621 or LOC100285592 or LOC100283134 or LOC100285592 or LOC100280304 or LOC100285592 or LOC100279917 or LOC100285592 or LOC100382314 or LOC100285592 or LOC100382638 or LOC100285592 or LOC103630762 or LOC100285592 or LOC100192519 or LOC100285592 or LOC100274137 or LOC100285592 or LOC100285225 or LOC100285592 or LOC100501504 or LOC100285592 or LOC100191738 or LOC100285592 or LOC100272813 or LOC100285592 or LOC100283095 or LOC100285592 or LOC100280714 or LOC100285592 or LOC100193451 or LOC100285592 or LOC100283031 or LOC100285592 or LOC100191595 or LOC100285592 or LOC103633519 or LOC100285592 or LOC100281769 or LOC100285592 or LOC100286157 or LOC100285592 or LOC100284244 or LOC100285592 or LOC100281789 or AC233893.1_FGP003 or LOC103640425 or AC233893.1_FGP003 or LOC100501899 or AC233893.1_FGP003 or LOC100191621 or AC233893.1_FGP003 or LOC100283134 or AC233893.1_FGP003 or LOC100280304 or AC233893.1_FGP003 or LOC100279917 or AC233893.1_FGP003 or LOC100382314 or AC233893.1_FGP003 or LOC100382638 or AC233893.1_FGP003 or LOC103630762 or AC233893.1_FGP003 or LOC100192519 or AC233893.1_FGP003 or LOC100274137 or AC233893.1_FGP003 or LOC100285225 or AC233893.1_FGP003 or LOC100501504 or AC233893.1_FGP003 or LOC100191738 or AC233893.1_FGP003 or LOC100272813 or AC233893.1_FGP003 or LOC100283095 or AC233893.1_FGP003 or LOC100280714 or AC233893.1_FGP003 or LOC100193451 or AC233893.1_FGP003 or LOC100283031 or AC233893.1_FGP003 or LOC100191595 or AC233893.1_FGP003 or LOC103633519 or AC233893.1_FGP003 or LOC100281769 or AC233893.1_FGP003 or LOC100286157 or AC233893.1_FGP003 or LOC100284244 or AC233893.1_FGP003 or LOC100281789 or LOC103640425 or LOC100501899 or LOC103640425 or LOC100191621 or LOC103640425 or LOC100283134 or LOC103640425 or LOC100280304 or LOC103640425 or LOC100279917 or LOC103640425 or LOC100382314 or LOC103640425 or LOC100382638 or LOC103640425 or LOC103630762 or LOC103640425 or LOC100192519 or LOC103640425 or LOC100274137 or LOC103640425 or LOC100285225 or LOC103640425 or LOC100501504 or LOC103640425 or LOC100191738 or LOC103640425 or LOC100272813 or LOC103640425 or LOC100283095 or LOC103640425 or LOC100280714 or LOC103640425 or LOC100193451 or LOC103640425 or LOC100283031 or LOC103640425 or LOC100191595 or LOC103640425 or LOC103633519 or LOC103640425 or LOC100281769 or LOC103640425 or LOC100286157 or LOC103640425 or LOC100284244 or LOC103640425 or LOC100281789 or LOC100501899 or LOC100191621 or LOC100501899 or LOC100283134 or LOC100501899 or LOC100280304 or LOC100501899 or LOC100279917 or LOC100501899 or LOC100382314 or LOC100501899 or LOC100382638 or LOC100501899 or LOC103630762 or LOC100501899 or LOC100192519 or LOC100501899 or LOC100274137 or LOC100501899 or LOC100285225 or LOC100501899 or LOC100501504 or LOC100501899 or LOC100191738 or LOC100501899 or LOC100272813 or LOC100501899 or LOC100283095 or LOC100501899 or LOC100280714 or LOC100501899 or LOC100193451 or LOC100501899 or LOC100283031 or LOC100501899 or LOC100191595 or LOC100501899 or LOC103633519 or LOC100501899 or LOC100281769 or LOC100501899 or LOC100286157 or LOC100501899 or LOC100284244 or LOC100501899 or LOC100281789 or LOC100191621 or LOC100283134 or LOC100191621 or LOC100280304 or LOC100191621 or LOC100279917 or LOC100191621 or LOC100382314 or LOC100191621 or LOC100382638 or LOC100191621 or LOC103630762 or LOC100191621 or LOC100192519 or LOC100191621 or LOC100274137 or LOC100191621 or LOC100285225 or LOC100191621 or LOC100501504 or LOC100191621 or LOC100191738 or LOC100191621 or LOC100272813 or LOC100191621 or LOC100283095 or LOC100191621 or LOC100280714 or LOC100191621 or LOC100193451 or LOC100191621 or LOC100283031 or LOC100191621 or LOC100191595 or LOC100191621 or LOC103633519 or LOC100191621 or LOC100281769 or LOC100191621 or LOC100286157 or LOC100191621 or LOC100284244 or LOC100191621 or LOC100281789 or LOC100283134 or LOC100280304 or LOC100283134 or LOC100279917 or LOC100283134 or LOC100382314 or LOC100283134 or LOC100382638 or LOC100283134 or LOC103630762 or LOC100283134 or LOC100192519 or LOC100283134 or LOC100274137 or LOC100283134 or LOC100285225 or LOC100283134 or LOC100501504 or LOC100283134 or LOC100191738 or LOC100283134 or LOC100272813 or LOC100283134 or LOC100283095 or LOC100283134 or LOC100280714 or LOC100283134 or LOC100193451 or LOC100283134 or LOC100283031 or LOC100283134 or LOC100191595 or LOC100283134 or LOC103633519 or LOC100283134 or LOC100281769 or LOC100283134 or LOC100286157 or LOC100283134 or LOC100284244 or LOC100283134 or LOC100281789 or LOC100280304 or LOC100279917 or LOC100280304 or LOC100382314 or LOC100280304 or LOC100382638 or LOC100280304 or LOC103630762 or LOC100280304 or LOC100192519 or LOC100280304 or LOC100274137 or LOC100280304 or LOC100285225 or LOC100280304 or LOC100501504 or LOC100280304 or LOC100191738 or LOC100280304 or LOC100272813 or LOC100280304 or LOC100283095 or LOC100280304 or LOC100280714 or LOC100280304 or LOC100193451 or LOC100280304 or LOC100283031 or LOC100280304 or LOC100191595 or LOC100280304 or LOC103633519 or LOC100280304 or LOC100281769 or LOC100280304 or LOC100286157 or LOC100280304 or LOC100284244 or LOC100280304 or LOC100281789 or LOC100279917 or LOC100382314 or LOC100279917 or LOC100382638 or LOC100279917 or LOC103630762 or LOC100279917 or LOC100192519 or LOC100279917 or LOC100274137 or LOC100279917 or LOC100285225 or LOC100279917 or LOC100501504 or LOC100279917 or LOC100191738 or LOC100279917 or LOC100272813 or LOC100279917 or LOC100283095 or LOC100279917 or LOC100280714 or LOC100279917 or LOC100193451 or LOC100279917 or LOC100283031 or LOC100279917 or LOC100191595 or LOC100279917 or LOC103633519 or LOC100279917 or LOC100281769 or LOC100279917 or LOC100286157 or LOC100279917 or LOC100284244 or LOC100279917 or LOC100281789 or LOC100382314 or LOC100382638 or LOC100382314 or LOC103630762 or LOC100382314 or LOC100192519 or LOC100382314 or LOC100274137 or LOC100382314 or LOC100285225 or LOC100382314 or LOC100501504 or LOC100382314 or LOC100191738 or LOC100382314 or LOC100272813 or LOC100382314 or LOC100283095 or LOC100382314 or LOC100280714 or LOC100382314 or LOC100193451 or LOC100382314 or LOC100283031 or LOC100382314 or LOC100191595 or LOC100382314 or LOC103633519 or LOC100382314 or LOC100281769 or LOC100382314 or LOC100286157 or LOC100382314 or LOC100284244 or LOC100382314 or LOC100281789 or LOC100382638 or LOC103630762 or LOC100382638 or LOC100192519 or LOC100382638 or LOC100274137 or LOC100382638 or LOC100285225 or LOC100382638 or LOC100501504 or LOC100382638 or LOC100191738 or LOC100382638 or LOC100272813 or LOC100382638 or LOC100283095 or LOC100382638 or LOC100280714 or LOC100382638 or LOC100193451 or LOC100382638 or LOC100283031 or LOC100382638 or LOC100191595 or LOC100382638 or LOC103633519 or LOC100382638 or LOC100281769 or LOC100382638 or LOC100286157 or LOC100382638 or LOC100284244 or LOC100382638 or LOC100281789 or LOC103630762 or LOC100192519 or LOC103630762 or LOC100274137 or LOC103630762 or LOC100285225 or LOC103630762 or LOC100501504 or LOC103630762 or LOC100191738 or LOC103630762 or LOC100272813 or LOC103630762 or LOC100283095 or LOC103630762 or LOC100280714 or LOC103630762 or LOC100193451 or LOC103630762 or LOC100283031 or LOC103630762 or LOC100191595 or LOC103630762 or LOC103633519 or LOC103630762 or LOC100281769 or LOC103630762 or LOC100286157 or LOC103630762 or LOC100284244 or LOC103630762 or LOC100281789 or LOC100192519 or LOC100274137 or LOC100192519 or LOC100285225 or LOC100192519 or LOC100501504 or LOC100192519 or LOC100191738 or LOC100192519 or LOC100272813 or LOC100192519 or LOC100283095 or LOC100192519 or LOC100280714 or LOC100192519 or LOC100193451 or LOC100192519 or LOC100283031 or LOC100192519 or LOC100191595 or LOC100192519 or LOC103633519 or LOC100192519 or LOC100281769 or LOC100192519 or LOC100286157 or LOC100192519 or LOC100284244 or LOC100192519 or LOC100281789 or LOC100274137 or LOC100285225 or LOC100274137 or LOC100501504 or LOC100274137 or LOC100191738 or LOC100274137 or LOC100272813 or LOC100274137 or LOC100283095 or LOC100274137 or LOC100280714 or LOC100274137 or LOC100193451 or LOC100274137 or LOC100283031 or LOC100274137 or LOC100191595 or LOC100274137 or LOC103633519 or LOC100274137 or LOC100281769 or LOC100274137 or LOC100286157 or LOC100274137 or LOC100284244 or LOC100274137 or LOC100281789 or LOC100285225 or LOC100501504 or LOC100285225 or LOC100191738 or LOC100285225 or LOC100272813 or LOC100285225 or LOC100283095 or LOC100285225 or LOC100280714 or LOC100285225 or LOC100193451 or LOC100285225 or LOC100283031 or LOC100285225 or LOC100191595 or LOC100285225 or LOC103633519 or LOC100285225 or LOC100281769 or LOC100285225 or LOC100286157 or LOC100285225 or LOC100284244 or LOC100285225 or LOC100281789 or LOC100501504 or LOC100191738 or LOC100501504 or LOC100272813 or LOC100501504 or LOC100283095 or LOC100501504 or LOC100280714 or LOC100501504 or LOC100193451 or LOC100501504 or LOC100283031 or LOC100501504 or LOC100191595 or LOC100501504 or LOC103633519 or LOC100501504 or LOC100281769 or LOC100501504 or LOC100286157 or LOC100501504 or LOC100284244 or LOC100501504 or LOC100281789 or LOC100191738 or LOC100272813 or LOC100191738 or LOC100283095 or LOC100191738 or LOC100280714 or LOC100191738 or LOC100193451 or LOC100191738 or LOC100283031 or LOC100191738 or LOC100191595 or LOC100191738 or LOC103633519 or LOC100191738 or LOC100281769 or LOC100191738 or LOC100286157 or LOC100191738 or LOC100284244 or LOC100191738 or LOC100281789 or LOC100272813 or LOC100283095 or LOC100272813 or LOC100280714 or LOC100272813 or LOC100193451 or LOC100272813 or LOC100283031 or LOC100272813 or LOC100191595 or LOC100272813 or LOC103633519 or LOC100272813 or LOC100281769 or LOC100272813 or LOC100286157 or LOC100272813 or LOC100284244 or LOC100272813 or LOC100281789 or LOC100283095 or LOC100280714 or LOC100283095 or LOC100193451 or LOC100283095 or LOC100283031 or LOC100283095 or LOC100191595 or LOC100283095 or LOC103633519 or LOC100283095 or LOC100281769 or LOC100283095 or LOC100286157 or LOC100283095 or LOC100284244 or LOC100283095 or LOC100281789 or LOC100280714 or LOC100193451 or LOC100280714 or LOC100283031 or LOC100280714 or LOC100191595 or LOC100280714 or LOC103633519 or LOC100280714 or LOC100281769 or LOC100280714 or LOC100286157 or LOC100280714 or LOC100284244 or LOC100280714 or LOC100281789 or LOC100193451 or LOC100283031 or LOC100193451 or LOC100191595 or LOC100193451 or LOC103633519 or LOC100193451 or LOC100281769 or LOC100193451 or LOC100286157 or LOC100193451 or LOC100284244 or LOC100193451 or LOC100281789 or LOC100283031 or LOC100191595 or LOC100283031 or LOC103633519 or LOC100283031 or LOC100281769 or LOC100283031 or LOC100286157 or LOC100283031 or LOC100284244 or LOC100283031 or LOC100281789 or LOC100191595 or LOC103633519 or LOC100191595 or LOC100281769 or LOC100191595 or LOC100286157 or LOC100191595 or LOC100284244 or LOC100191595 or LOC100281789 or LOC103633519 or LOC100281769 or LOC103633519 or LOC100286157 or LOC103633519 or LOC100284244 or LOC103633519 or LOC100281789 or LOC100281769 or LOC100286157 or LOC100281769 or LOC100284244 or LOC100281769 or LOC100281789 or LOC100286157 or LOC100284244 or LOC100286157 or LOC100281789 or LOC100284244 or LOC100281789.
- NADPH + Cis-Delta19-3-Oxo-C38-Acps ⇌ NADP + Cis-Delta19-3-Hydroxyc38-Acps in the  Mesophyll cytosol. MR00771[d], encoded by LOC100273168 or LOC100272980 or LOC100273168 or LOC100272980 or LOC100273168 or LOC100274506 or LOC100273168 or LOC103646607 or LOC100272980 or LOC100272980 or LOC100272980 or LOC100274506 or LOC100272980 or LOC103646607 or LOC100272980 or LOC100274506 or LOC100272980 or LOC103646607 or LOC100274506 or LOC103646607.